A KEGG organism pathway
Organism: Haloimpatiens sporogenes (Prokaryotes > Bacteria > Clostridia > Haloimpatiens)
The steps and any description are KEGG's general ones. This genome's genes are matched to them by orthology.
Only part of this genome's gene assignments is listed here.

[Reactions]
- Cobalt-precorrin 5B => Cobalt-precorrin 6. Cobalt-precorrin 5B + S-Adenosyl-L-methionine <=> Cobalt-precorrin 6 + S-Adenosyl-L-homocysteine (R07773, EC 2.1.1.195). Catalysed by cobalt-precorrin-5B (C1)-methyltransferase: cbiD (ACER0A_002580).
- L-Glutamate => L-Glutamyl-tRNA(Glu). tRNA(Glu) + L-Glutamate + ATP <=> L-Glutamyl-tRNA(Glu) + Diphosphate + AMP (R05578, EC 6.1.1.17). Catalysed by glutamyl-tRNA synthetase: gltX (ACER0A_013750).
- Nicotinate D-ribonucleotide => Deamino-NAD+. ATP + Nicotinate D-ribonucleotide <=> Diphosphate + Deamino-NAD+ (R03005, EC 2.7.7.18). Catalysed by nicotinate-nucleotide adenylyltransferase: nadD (ACER0A_004220).
- Orotate + 5-Phospho-alpha-D-ribose 1-diphosphate => Orotidine 5'-phosphate. Orotidine 5'-phosphate + Diphosphate <=> Orotate + 5-Phospho-alpha-D-ribose 1-diphosphate (R01870, EC 2.4.2.10). Catalysed by orotate phosphoribosyltransferase: pyrE (ACER0A_008515).
- UMP <=> UDP. ATP + UMP <=> ADP + UDP (R00158, EC 2.7.4.22). Catalysed by uridylate kinase: pyrH (ACER0A_006885).
- L-Methionine => S-Adenosyl-L-methionine. Orthophosphate + Diphosphate + S-Adenosyl-L-methionine <=> ATP + L-Methionine + H2O (R00177, EC 2.5.1.6). Catalysed by S-adenosylmethionine synthetase: metK (ACER0A_009880).

This pathway is Biosynthesis of cofactors - Haloimpatiens sporogenes.
KEGG pathway hspg01240
Class: Pathway map
